43771.9 (emmamglass/Bacterial_Pathogens_GENRE_Database): Tryptophan metabolism
Organism: Corynebacterium urealyticum
4 reactions and 7 genes.
The model file names no subsystems; reactions are grouped by the subsystem or pathway that their identifiers have in BiGG, VMH, KEGG or MetaCyc, so a group may be only a fragment of its pathway.
Identifiers like age:AA314_05114 are KEGG genes, often of other species, which seem to stand in for this genome's matching genes.

reaction | equation | compartment | EC | gene rule | PMID
rxn11962_c: Hydorogen-peroxide:hydrogen-peroxide oxidoreductase | 2 3-Hydroxyanthranilate + 4 O2 -> 2 O2- + Cinnavalininate + 2 H2O2 + 2 H+ | cytosol | 1.11.1.21, 1.11.1.6 | age:AA314_05114 or cur:cu1884 | -
rxn02743_c: 2-Aminomuconate Aminohydrolase | o-Aminomuconate + H2O -> 4-Oxalocrotonate + NH3 | cytosol | 3.5.99.5 | sufl:FIL70_14010 | -
rxn38702_c: Indole Acetamide Hydrolase | Indole-3-acetamide + H2O -> Indoleacetate + NH3 | cytosol | 3.5.1.4 | cur:cu1060 or lagg:B0E33_10030 or cur:cu0133 | -
rxn33618_c: 2-Oxoadipate Dehydrogenase Complex | NAD + CoA + 2-Oxoadipate <-> Glutaryl-CoA + NADH + CO2 | cytosol | 1.2.4.2, 1.8.1.4, 2.3.1.61 | cgl:NCgl1084 | -

Genes: age:AA314_05114, cur:cu1884, sufl:FIL70_14010, cur:cu1060, lagg:B0E33_10030, cur:cu0133, cgl:NCgl1084